A KEGG organism pathway
Organism: Delftia sp. HK171 (Prokaryotes > Bacteria > Betaproteobacteria > Delftia) (part 3 of 3)
Projected from a reference pathway through KEGG orthologs, so not all of it need apply to this organism.

Further reactions
* CDP-diacylglycerol <=> Phosphatidylserine. CDP-diacylglycerol + L-Serine <=> CMP + Phosphatidylserine (R01800, EC 2.7.8.8). Catalysed by CDP-diacylglycerol---serine O-phosphatidyltransferase: BO996_22260.
* Phosphatidylserine <=> Phosphatidylethanolamine. Phosphatidylserine <=> Phosphatidylethanolamine + CO2 (R02055, EC 4.1.1.65). Catalysed by phosphatidylserine decarboxylase: BO996_21175.
* Phosphatidate <=> CDP-diacylglycerol. CTP + Phosphatidate <=> Diphosphate + CDP-diacylglycerol (R01799, EC 2.7.7.41). Catalysed by phosphatidate cytidylyltransferase: BO996_22660.
* Phosphatidate <=> 1-Acyl-sn-glycerol 3-phosphate. Phosphatidate + CoA <=> 1-Acyl-sn-glycerol 3-phosphate + Acyl-CoA (R02241, EC 2.3.1.51). Catalysed by 1-acyl-sn-glycerol-3-phosphate acyltransferase: BO996_06575, BO996_07935.
* 1,2-Diacyl-sn-glycerol <=> Phosphatidate. ATP + 1,2-Diacyl-sn-glycerol <=> ADP + Phosphatidate (R02240, EC 2.7.1.107). Catalysed by diacylglycerol kinase (ATP): BO996_22300.
* Phosphatidylcholine <=> (9Z,12Z,15Z)-Octadecatrienoic acid. Phosphatidylcholine + H2O <=> 1-Acyl-sn-glycero-3-phosphocholine + (9Z,12Z,15Z)-Octadecatrienoic acid (R07859, EC 3.1.1.4). Catalysed by phospholipase A1/A2: BO996_00500.
* Phosphatidylcholine <=> (9Z,12Z,15Z)-Octadecatrienoic acid. Phosphatidylcholine + H2O <=> 2-Acyl-sn-glycero-3-phosphocholine + (9Z,12Z,15Z)-Octadecatrienoic acid (R07860, EC 3.1.1.32). Catalysed by phospholipase A1/A2: BO996_00500.
* ADP <=> ATP. ATP + NDP <=> ADP + Nucleoside triphosphate (R00331, EC 2.7.4.6). Catalysed by nucleoside-diphosphate kinase: BO996_23115.
* L-Glutamate 5-semialdehyde <=> L-Glutamyl 5-phosphate. L-Glutamate 5-semialdehyde + Orthophosphate + NADP+ <=> L-Glutamyl 5-phosphate + NADPH + H+ (R03313, EC 1.2.1.41). Catalysed by glutamate-5-semialdehyde dehydrogenase: BO996_03285.
* N-Acetyl-L-glutamate 5-semialdehyde <=> N-Acetyl-L-glutamate 5-phosphate. N-Acetyl-L-glutamate 5-semialdehyde + Orthophosphate + NADP+ <=> N-Acetyl-L-glutamate 5-phosphate + NADPH + H+ (R03443, EC 1.2.1.38). Catalysed by N-acetyl-gamma-glutamyl-phosphate reductase: BO996_04415, BO996_19235.
* S-Adenosylmethioninamine + Putrescine <=> Spermidine. S-Adenosylmethioninamine + Putrescine <=> 5'-Methylthioadenosine + Spermidine (R01920, EC 2.5.1.16). Catalysed by spermidine synthase: BO996_03760, BO996_21835, BO996_25085.
* L-Ornithine <=> L-Proline. L-Ornithine <=> L-Proline + Ammonia (R00671, EC 4.3.1.12). Catalysed by ornithine cyclodeaminase: BO996_03475.
* sn-Glycerol 3-phosphate <=> Glycerone phosphate. sn-Glycerol 3-phosphate + NAD+ <=> Glycerone phosphate + NADH + H+ (R00842, EC 1.1.1.94). Catalysed by glycerol-3-phosphate dehydrogenase (NAD(P)+): BO996_08590.
* sn-Glycerol 3-phosphate <=> Glycerone phosphate. sn-Glycerol 3-phosphate + NADP+ <=> Glycerone phosphate + NADPH + H+ (R00844, EC 1.1.1.94). Catalysed by glycerol-3-phosphate dehydrogenase (NAD(P)+): BO996_08590.
* sn-Glycerol 3-phosphate <=> Glycerone phosphate. sn-Glycerol 3-phosphate + FAD <=> Glycerone phosphate + FADH2 (R00848, EC 1.1.5.3). Catalysed by glycerol-3-phosphate dehydrogenase: BO996_05240, BO996_05735.
* sn-Glycerol 3-phosphate <=> 1-Acyl-sn-glycerol 3-phosphate. Acyl phosphate + sn-Glycerol 3-phosphate <=> 1-Acyl-sn-glycerol 3-phosphate + Orthophosphate (R12241, EC 2.3.1.275). Catalysed by acyl phosphate:glycerol-3-phosphate acyltransferase: BO996_21855.
* D-Ribulose 5-phosphate <=> D-Xylulose 5-phosphate (R01529, EC 5.1.3.1). Catalysed by ribulose-phosphate 3-epimerase: BO996_03645.
* 2-Polyprenyl-6-methoxy-1,4-benzoquinone <=> 2-Polyprenyl-3-methyl-6-methoxy-1,4-benzoquinone. 2-Polyprenyl-6-methoxy-1,4-benzoquinone + S-Adenosyl-L-methionine <=> 2-Polyprenyl-3-methyl-6-methoxy-1,4-benzoquinone + S-Adenosyl-L-homocysteine (R08774). Catalysed by demethylmenaquinone methyltransferase / 2-methoxy-6-polyprenyl-1,4-benzoquinol methylase: BO996_25420.
* 2-Polyprenyl-3-methyl-6-methoxy-1,4-benzoquinone <=> 2-Polyprenyl-3-methyl-5-hydroxy-6-methoxy-1,4-benzoquinone. 2-Polyprenyl-3-methyl-6-methoxy-1,4-benzoquinone + Reduced acceptor + Oxygen <=> 2-Polyprenyl-3-methyl-5-hydroxy-6-methoxy-1,4-benzoquinone + Acceptor + H2O (R08775, EC 1.14.13.-). Catalysed by 3-demethoxyubiquinol 3-hydroxylase: BO996_26575.
* D-Fructose 6-phosphate <=> D-Fructose 1,6-bisphosphate. ATP + D-Fructose 6-phosphate <=> ADP + D-Fructose 1,6-bisphosphate (R00756, EC 2.7.1.11). Catalysed by ATP-dependent phosphofructokinase / diphosphate-dependent phosphofructokinase: BO996_24275.
* D-Fructose 1,6-bisphosphate <=> Glycerone phosphate + D-Glyceraldehyde 3-phosphate (R01068, EC 4.1.2.13). Catalysed by fructose-bisphosphate aldolase, class II: BO996_04735.
* D-Glyceraldehyde 3-phosphate <=> Glycerone phosphate (R01015, EC 5.3.1.1). Catalysed by triosephosphate isomerase (TIM): BO996_23910.
* D-Glyceraldehyde 3-phosphate <=> 3-Phospho-D-glyceroyl phosphate. D-Glyceraldehyde 3-phosphate + Orthophosphate + NAD+ <=> 3-Phospho-D-glyceroyl phosphate + NADH + H+ (R01061, EC 1.2.1.12). Catalysed by glyceraldehyde 3-phosphate dehydrogenase (phosphorylating): BO996_04755.
* D-Glyceraldehyde 3-phosphate + D-Fructose 6-phosphate <=> D-Erythrose 4-phosphate + D-Xylulose 5-phosphate. D-Fructose 6-phosphate + D-Glyceraldehyde 3-phosphate <=> D-Erythrose 4-phosphate + D-Xylulose 5-phosphate (R01067, EC 2.2.1.1). Catalysed by transketolase: BO996_03675, BO996_03680, BO996_04750.
* D-Glyceraldehyde 3-phosphate + Sedoheptulose 7-phosphate <=> D-Xylulose 5-phosphate + D-Ribose 5-phosphate. Sedoheptulose 7-phosphate + D-Glyceraldehyde 3-phosphate <=> D-Ribose 5-phosphate + D-Xylulose 5-phosphate (R01641, EC 2.2.1.1). Catalysed by transketolase: BO996_03675, BO996_03680, BO996_04750.
* D-Ribose 5-phosphate <=> 5-Phospho-alpha-D-ribose 1-diphosphate. ATP + D-Ribose 5-phosphate <=> AMP + 5-Phospho-alpha-D-ribose 1-diphosphate (R01049, EC 2.7.6.1). Catalysed by ribose-phosphate pyrophosphokinase: BO996_25285.
* D-Ribose 5-phosphate <=> D-Ribulose 5-phosphate (R01056, EC 5.3.1.6). Catalysed by ribose 5-phosphate isomerase B: BO996_20785.
* D-Glyceraldehyde 3-phosphate + Sedoheptulose 7-phosphate <=> D-Erythrose 4-phosphate + D-Fructose 6-phosphate. Sedoheptulose 7-phosphate + D-Glyceraldehyde 3-phosphate <=> D-Erythrose 4-phosphate + D-Fructose 6-phosphate (R08575, EC 2.2.1.2). Catalysed by transaldolase: BO996_26540.
* D-Fructose 6-phosphate <=> D-Fructose 1,6-bisphosphate. D-Fructose 1,6-bisphosphate + H2O <=> D-Fructose 6-phosphate + Orthophosphate (R00762, EC 3.1.3.11). Catalysed by fructose-1,6-bisphosphatase I: BO996_14910.
* D-Fructose 6-phosphate <=> D-Fructose 1,6-bisphosphate. Diphosphate + D-Fructose 6-phosphate <=> Orthophosphate + D-Fructose 1,6-bisphosphate (R00764, EC 2.7.1.90). Catalysed by ATP-dependent phosphofructokinase / diphosphate-dependent phosphofructokinase: BO996_24275.
* L-2-Aminoadipate <=> 2-Oxoadipate. L-2-Aminoadipate + 2-Oxoglutarate <=> 2-Oxoadipate + L-Glutamate (R01939, EC 2.6.1.39). Catalysed by 2-aminoadipate transaminase: BO996_13060, BO996_26475.
* 2-Oxoadipate <=> Glutaryl-CoA. 2-Oxoadipate + CoA + NAD+ <=> Glutaryl-CoA + CO2 + NADH + H+ (R01933, EC 1.2.1.-). Catalysed by dihydrolipoyl dehydrogenase: BO996_15795, BO996_18175, BO996_18385; 2-oxoglutarate dehydrogenase E2 component (dihydrolipoamide succinyltransferase): BO996_15790.
* Indole <=> L-Tryptophan. L-Serine + Indole <=> L-Tryptophan + H2O (R00674, EC 4.2.1.20). Catalysed by tryptophan synthase alpha chain: BO996_24220; tryptophan synthase beta chain: BO996_16745, BO996_24215.
* meso-2,6-Diaminoheptanedioate <=> L-2-Amino-6-oxoheptanedioate. meso-2,6-Diaminoheptanedioate + NADP+ + H2O <=> L-2-Amino-6-oxoheptanedioate + Ammonia + NADPH + H+ (R02755, EC 1.4.1.16). Catalysed by diaminopimelate dehydrogenase: BO996_11590.
* L-Arginine <=> Urea + L-Ornithine. L-Arginine + H2O <=> L-Ornithine + Urea (R00551, EC 3.5.3.1). Catalysed by arginase: BO996_03470.
* L-Arginine <=> Agmatine. L-Arginine <=> Agmatine + CO2 (R00566, EC 4.1.1.19). Catalysed by arginine decarboxylase: BO996_13650.
* Agmatine <=> N-Carbamoylputrescine. Agmatine + H2O <=> N-Carbamoylputrescine + Ammonia (R01416, EC 3.5.3.12). Catalysed by agmatine deiminase: BO996_14265.
* Propanoyl-CoA <=> (S)-Methylmalonyl-CoA. ATP + Propanoyl-CoA + HCO3- <=> ADP + Orthophosphate + (S)-Methylmalonyl-CoA (R01859, EC 6.4.1.3). Catalysed by propionyl-CoA carboxylase alpha subunit: BO996_17070; propionyl-CoA carboxylase beta subunit: BO996_17065; acetyl-CoA/propionyl-CoA/long-chain acyl-CoA carboxylase, biotin carboxylase, biotin carboxyl carrier protein: BO996_26790.
* Prephenate <=> 3-(4-Hydroxyphenyl)pyruvate. Prephenate + NAD+ <=> 3-(4-Hydroxyphenyl)pyruvate + CO2 + NADH + H+ (R01728, EC 1.3.1.12). Catalysed by prephenate dehydrogenase: BO996_21450.
* Isocitrate <=> Oxalosuccinate. Isocitrate + NADP+ <=> Oxalosuccinate + NADPH + H+ (R01899, EC 1.1.1.42). Catalysed by isocitrate dehydrogenase: BO996_16540, BO996_16620.
* Oxalosuccinate <=> 2-Oxoglutarate. Oxalosuccinate <=> 2-Oxoglutarate + CO2 (R00268, EC 1.1.1.42). Catalysed by isocitrate dehydrogenase: BO996_16540, BO996_16620.
* (S)-Malate <=> Fumarate. (S)-Malate <=> Fumarate + H2O (R01082, EC 4.2.1.2). Catalysed by fumarate hydratase, class I: BO996_12605; fumarate hydratase, class II: fumC (BO996_07220), BO996_12610.
* alpha-D-Glucose 6-phosphate <=> beta-D-Glucose 6-phosphate (R02739, EC 5.1.3.15, 5.3.1.9). Catalysed by glucose-6-phosphate 1-epimerase: BO996_25670; glucose-6-phosphate isomerase: BO996_26080, BO996_26535.
* beta-D-Glucose 6-phosphate <=> D-Glucono-1,5-lactone 6-phosphate. beta-D-Glucose 6-phosphate + NADP+ <=> D-Glucono-1,5-lactone 6-phosphate + NADPH + H+ (R02736, EC 1.1.1.363, 1.1.1.49). Catalysed by glucose-6-phosphate 1-dehydrogenase: BO996_26085.
* D-Glucono-1,5-lactone 6-phosphate <=> 6-Phospho-D-gluconate. D-Glucono-1,5-lactone 6-phosphate + H2O <=> 6-Phospho-D-gluconate (R02035, EC 3.1.1.31). Catalysed by 6-phosphogluconolactonase: BO996_20620.
* beta-D-Glucose 6-phosphate <=> D-Glucono-1,5-lactone 6-phosphate. beta-D-Glucose 6-phosphate + NAD+ <=> D-Glucono-1,5-lactone 6-phosphate + NADH + H+ (R10907, EC 1.1.1.363). Catalysed by glucose-6-phosphate 1-dehydrogenase: BO996_26085.
* alpha-D-Glucose 6-phosphate <=> beta-D-Fructose 6-phosphate (R02740, EC 5.3.1.9). Catalysed by glucose-6-phosphate isomerase: BO996_26080, BO996_26535.
* alpha-D-Glucose 6-phosphate <=> D-Fructose 6-phosphate (R13199, EC 5.3.1.9). Catalysed by glucose-6-phosphate isomerase: BO996_26080, BO996_26535.
* D-Glucono-1,5-lactone <=> D-Gluconic acid. D-Glucono-1,5-lactone + H2O <=> D-Gluconic acid (R01519, EC 3.1.1.17). Catalysed by gluconolactonase: BO996_19060.
* D-Gluconic acid <=> 6-Phospho-D-gluconate. ATP + D-Gluconic acid <=> ADP + 6-Phospho-D-gluconate (R01737, EC 2.7.1.12). Catalysed by gluconokinase: BO996_17085.
* D-Glucose <=> D-Glucono-1,5-lactone. D-Glucose + Ubiquinone <=> D-Glucono-1,5-lactone + Ubiquinol (R06620, EC 1.1.5.2). Catalysed by quinoprotein glucose dehydrogenase: BO996_01235.
* D-Glucose 6-phosphate <=> D-Fructose 6-phosphate (R00771, EC 5.3.1.9). Catalysed by glucose-6-phosphate isomerase: BO996_26080, BO996_26535.
* 1D-myo-Inositol 3-phosphate <=> myo-Inositol. 1D-myo-Inositol 3-phosphate + H2O <=> myo-Inositol + Orthophosphate (R01187, EC 3.1.3.25). Catalysed by myo-inositol-1(or 4)-monophosphatase: BO996_10740.
* L-Homoserine <=> O-Succinyl-L-homoserine. Succinyl-CoA + L-Homoserine <=> CoA + O-Succinyl-L-homoserine (R01777, EC 2.3.1.46). Catalysed by homoserine O-acetyltransferase/O-succinyltransferase: BO996_03065.
* Succinate <=> Succinyl-CoA. ATP + Succinate + CoA <=> ADP + Orthophosphate + Succinyl-CoA (R00405, EC 6.2.1.5). Catalysed by succinyl-CoA synthetase alpha subunit: BO996_04405; succinyl-CoA synthetase beta subunit: BO996_04410.
* Succinate <=> Fumarate. Quinone + Succinate <=> Hydroquinone + Fumarate (R02164, EC 1.3.5.1). Catalysed by succinate dehydrogenase flavoprotein subunit: BO996_11325; succinate dehydrogenase iron-sulfur subunit: BO996_11320; succinate dehydrogenase cytochrome b subunit: BO996_11335; succinate dehydrogenase membrane anchor subunit: BO996_11330.
* Succinate <=> Succinyl-CoA. Succinyl-CoA + Acetate <=> Acetyl-CoA + Succinate (R10343, EC 2.8.3.18). Catalysed by succinyl-CoA:acetate CoA-transferase: BO996_02580.
* L-Threonine <=> Glycine. L-Threonine <=> Glycine + Acetaldehyde (R00751, EC 4.1.2.48). Catalysed by threonine aldolase: BO996_26830.
* L-Threonine <=> 2-Oxobutanoate. L-Threonine <=> 2-Oxobutanoate + Ammonia (R00996, EC 4.3.1.19). Catalysed by threonine dehydratase: BO996_02415; L-serine/L-threonine ammonia-lyase: BO996_16210.
* Penicillin <=> 6-Aminopenicillanate. Penicillin + H2O <=> Carboxylate + 6-Aminopenicillanate (R02170, EC 3.5.1.11). Catalysed by penicillin G amidase: BO996_21925.
* Fe-coproporphyrin III <=> Coproporphyrin III. Fe-coproporphyrin III + 2 H+ <=> Coproporphyrin III + Fe2+ (R11329, EC 4.99.1.9). Catalysed by protoporphyrin/coproporphyrin ferrochelatase: BO996_12070.
* Aminofructose 6-phosphate <=> Iminoerythrose 4-phosphate. Aminofructose 6-phosphate + D-Ribose 5-phosphate <=> Iminoerythrose 4-phosphate + Sedoheptulose 7-phosphate (R06590, EC 2.2.1.1). Catalysed by transketolase: BO996_03675, BO996_03680, BO996_04750.
* AMP <=> ADP. ATP + AMP <=> 2 ADP (R00127, EC 2.7.4.3). Catalysed by adenylate kinase: BO996_16105.
* IMP <=> 1-(5'-Phosphoribosyl)-5-formamido-4-imidazolecarboxamide. IMP + H2O <=> 1-(5'-Phosphoribosyl)-5-formamido-4-imidazolecarboxamide (R01127, EC 3.5.4.10). Catalysed by phosphoribosylaminoimidazolecarboxamide formyltransferase / IMP cyclohydrolase: BO996_07850.
* IMP <=> Xanthosine 5'-phosphate. IMP + NAD+ + H2O <=> Xanthosine 5'-phosphate + NADH + H+ (R01130, EC 1.1.1.205). Catalysed by IMP dehydrogenase: BO996_13845.
* Xanthosine 5'-phosphate <=> Xanthosine. Xanthosine 5'-phosphate + H2O <=> Xanthosine + Orthophosphate (R02719, EC 3.1.3.5). Catalysed by 5'-nucleotidase: BO996_26680; 5'/3'-nucleotidase: BO996_23145; 5'-nucleotidase / UDP-sugar diphosphatase: BO996_26785.
* Xanthosine <=> Xanthine. Xanthosine + Orthophosphate <=> Xanthine + alpha-D-Ribose 1-phosphate (R02297, EC 2.4.2.1). Catalysed by purine/pyrimidine-nucleoside phosphorylase: BO996_21775.
* L-Asparagine <=> L-Aspartate. L-Asparagine + H2O <=> L-Aspartate + Ammonia (R00485, EC 3.5.1.1, 3.5.1.38). Catalysed by L-asparaginase: BO996_04515, BO996_16100; glutamin-(asparagin-)ase: BO996_00440; L-asparaginase / beta-aspartyl-peptidase: BO996_16300.
* Sulfate <=> Adenylyl sulfate. ATP + Sulfate <=> Diphosphate + Adenylyl sulfate (R00529, EC 2.7.7.4). Catalysed by sulfate adenylyltransferase subunit 1: BO996_21155; sulfate adenylyltransferase subunit 2: BO996_21150.
* N-Acetylornithine <=> L-Ornithine. N-Acetylornithine + H2O <=> Acetate + L-Ornithine (R00669, EC 3.5.1.16). Catalysed by acetylornithine deacetylase: BO996_01800, BO996_08000.
* Ethanol <=> Acetaldehyde. Ethanol + NADP+ <=> Acetaldehyde + NADPH + H+ (R00746, EC 1.1.1.2). Catalysed by alcohol dehydrogenase (NADP+): BO996_27365.
* Ethanol <=> Acetaldehyde. Ethanol + NAD+ <=> Acetaldehyde + NADH + H+ (R00754, EC 1.1.1.1). Catalysed by S-(hydroxymethyl)glutathione dehydrogenase / alcohol dehydrogenase: BO996_11285; alcohol dehydrogenase, propanol-preferring: BO996_13245.
* 5-Phosphoribosylamine <=> 5-Phospho-alpha-D-ribose 1-diphosphate. 5-Phosphoribosylamine + Diphosphate + L-Glutamate <=> L-Glutamine + 5-Phospho-alpha-D-ribose 1-diphosphate + H2O (R01072, EC 2.4.2.14). Catalysed by amidophosphoribosyltransferase: BO996_21745.
* L-Leucine <=> 4-Methyl-2-oxopentanoate. L-Leucine + 2-Oxoglutarate <=> 4-Methyl-2-oxopentanoate + L-Glutamate (R01090, EC 2.6.1.42). Catalysed by branched-chain amino acid aminotransferase: BO996_01390.
* Butanoyl-CoA <=> Crotonoyl-CoA. Butanoyl-CoA + FAD <=> FADH2 + Crotonoyl-CoA (R01175, EC 1.3.8.1, 1.3.8.7). Catalysed by butyryl-CoA dehydrogenase: BO996_28105; acyl-CoA dehydrogenase: BO996_01995, BO996_02560, BO996_13490, BO996_15060, BO996_16700, BO996_20220.
* Apo-[acyl-carrier protein] <=> Acyl-carrier protein. CoA + Apo-[acyl-carrier protein] <=> Adenosine 3',5'-bisphosphate + Acyl-carrier protein (R01625, EC 2.7.8.7). Catalysed by holo-[acyl-carrier protein] synthase: BO996_10690, BO996_24285.
* N-Acetylornithine <=> N-Acetyl-L-glutamate 5-semialdehyde. N-Acetylornithine + 2-Oxoglutarate <=> N-Acetyl-L-glutamate 5-semialdehyde + L-Glutamate (R02283, EC 2.6.1.11). Catalysed by acetylornithine/N-succinyldiaminopimelate aminotransferase: BO996_10145, BO996_16870.
* (R,R)-Butane-2,3-diol <=> (R)-Acetoin. (R,R)-Butane-2,3-diol + NAD+ <=> (R)-Acetoin + NADH + H+ (R02946, EC 1.1.1.4). Catalysed by (R,R)-butanediol dehydrogenase / meso-butanediol dehydrogenase / diacetyl reductase: BO996_13620.
* (S)-3-Hydroxybutanoyl-CoA <=> Crotonoyl-CoA. (S)-3-Hydroxybutanoyl-CoA <=> Crotonoyl-CoA + H2O (R03026, EC 4.2.1.150, 4.2.1.17). Catalysed by enoyl-CoA hydratase: BO996_07690; short-chain-enoyl-CoA hydratase: BO996_04065, BO996_17140, BO996_19285.
* (S)-2-Methylbutanoyl-CoA <=> 2-Methylbut-2-enoyl-CoA. (S)-2-Methylbutanoyl-CoA + Acceptor <=> 2-Methylbut-2-enoyl-CoA + Reduced acceptor (R03172, EC 1.3.8.1, 1.3.8.7). Catalysed by butyryl-CoA dehydrogenase: BO996_28105; acyl-CoA dehydrogenase: BO996_01995, BO996_02560, BO996_13490, BO996_15060, BO996_16700, BO996_20220.
* 5-Phosphoribosylamine <=> 5'-Phosphoribosylglycinamide. ATP + 5-Phosphoribosylamine + Glycine <=> ADP + Orthophosphate + 5'-Phosphoribosylglycinamide (R04144, EC 6.3.4.13). Catalysed by phosphoribosylamine---glycine ligase: BO996_15935.
* 5'-Phosphoribosylglycinamide <=> 5'-Phosphoribosyl-N-formylglycinamide. 10-Formyltetrahydrofolate + 5'-Phosphoribosylglycinamide <=> Tetrahydrofolate + 5'-Phosphoribosyl-N-formylglycinamide (R04325, EC 2.1.2.2). Catalysed by phosphoribosylglycinamide formyltransferase 1: BO996_24965.
* 5'-Phosphoribosyl-N-formylglycinamide <=> 2-(Formamido)-N1-(5'-phosphoribosyl)acetamidine. ATP + 5'-Phosphoribosyl-N-formylglycinamide + L-Glutamine + H2O <=> ADP + Orthophosphate + 2-(Formamido)-N1-(5'-phosphoribosyl)acetamidine + L-Glutamate (R04463, EC 6.3.5.3). Catalysed by phosphoribosylformylglycinamidine synthase: BO996_22180.
* 2-(Formamido)-N1-(5'-phosphoribosyl)acetamidine <=> Aminoimidazole ribotide. ATP + 2-(Formamido)-N1-(5'-phosphoribosyl)acetamidine <=> ADP + Orthophosphate + Aminoimidazole ribotide (R04208, EC 6.3.3.1). Catalysed by phosphoribosylformylglycinamidine cyclo-ligase: BO996_10175.
* Aminoimidazole ribotide <=> 5-Carboxyamino-1-(5-phospho-D-ribosyl)imidazole. ATP + Aminoimidazole ribotide + HCO3- <=> ADP + Orthophosphate + 5-Carboxyamino-1-(5-phospho-D-ribosyl)imidazole (R07404, EC 6.3.4.18). Catalysed by 5-(carboxyamino)imidazole ribonucleotide synthase: BO996_05020.
* 5-Carboxyamino-1-(5-phospho-D-ribosyl)imidazole <=> 1-(5-Phospho-D-ribosyl)-5-amino-4-imidazolecarboxylate (R07405, EC 5.4.99.18). Catalysed by 5-(carboxyamino)imidazole ribonucleotide mutase: BO996_05025.
* 1-(5-Phospho-D-ribosyl)-5-amino-4-imidazolecarboxylate <=> 1-(5'-Phosphoribosyl)-5-amino-4-(N-succinocarboxamide)-imidazole. ATP + 1-(5-Phospho-D-ribosyl)-5-amino-4-imidazolecarboxylate + L-Aspartate <=> ADP + Orthophosphate + 1-(5'-Phosphoribosyl)-5-amino-4-(N-succinocarboxamide)-imidazole (R04591, EC 6.3.2.6). Catalysed by phosphoribosylaminoimidazole-succinocarboxamide synthase: BO996_05080.
* 1-(5'-Phosphoribosyl)-5-amino-4-(N-succinocarboxamide)-imidazole <=> 1-(5'-Phosphoribosyl)-5-amino-4-imidazolecarboxamide. 1-(5'-Phosphoribosyl)-5-amino-4-(N-succinocarboxamide)-imidazole <=> Fumarate + 1-(5'-Phosphoribosyl)-5-amino-4-imidazolecarboxamide (R04559, EC 4.3.2.2). Catalysed by adenylosuccinate lyase: BO996_04330.
* 1-(5'-Phosphoribosyl)-5-amino-4-imidazolecarboxamide <=> 1-(5'-Phosphoribosyl)-5-formamido-4-imidazolecarboxamide. 10-Formyltetrahydrofolate + 1-(5'-Phosphoribosyl)-5-amino-4-imidazolecarboxamide <=> Tetrahydrofolate + 1-(5'-Phosphoribosyl)-5-formamido-4-imidazolecarboxamide (R04560, EC 2.1.2.3). Catalysed by phosphoribosylaminoimidazolecarboxamide formyltransferase / IMP cyclohydrolase: BO996_07850.
* 5'-Phosphoribosylglycinamide <=> 5'-Phosphoribosyl-N-formylglycinamide. Formate + ATP + 5'-Phosphoribosylglycinamide <=> ADP + Orthophosphate + 5'-Phosphoribosyl-N-formylglycinamide (R06974, EC 6.3.1.21). Catalysed by phosphoribosylglycinamide formyltransferase 2: BO996_24260.
* (2S,3S)-3-Hydroxy-2-methylbutanoyl-CoA <=> 2-Methylbut-2-enoyl-CoA. (2S,3S)-3-Hydroxy-2-methylbutanoyl-CoA <=> 2-Methylbut-2-enoyl-CoA + H2O (R04204, EC 4.2.1.17). Catalysed by enoyl-CoA hydratase: BO996_07690.
* 2-Octaprenyl-6-methoxy-1,4-benzoquinone <=> 2-Octaprenyl-3-methyl-6-methoxy-1,4-benzoquinone. 2-Octaprenyl-6-methoxy-1,4-benzoquinone + S-Adenosyl-L-methionine <=> 2-Octaprenyl-3-methyl-6-methoxy-1,4-benzoquinone + S-Adenosyl-L-homocysteine (R04990). Catalysed by demethylmenaquinone methyltransferase / 2-methoxy-6-polyprenyl-1,4-benzoquinol methylase: BO996_25420.
* 2-Octaprenyl-3-methyl-5-hydroxy-6-methoxy-1,4-benzoquinone <=> Ubiquinone-8. 2-Octaprenyl-3-methyl-5-hydroxy-6-methoxy-1,4-benzoquinone + S-Adenosyl-L-methionine <=> Ubiquinone-8 + S-Adenosyl-L-homocysteine (R05614, EC 2.1.1.64). Catalysed by 2-polyprenyl-6-hydroxyphenyl methylase / 3-demethylubiquinone-9 3-methyltransferase: BO996_21425.
* meso-2,3-Butanediol <=> (S)-Acetoin. meso-2,3-Butanediol + NAD+ <=> (S)-Acetoin + NADH + H+ (R10504, EC 1.1.1.-). Catalysed by (R,R)-butanediol dehydrogenase / meso-butanediol dehydrogenase / diacetyl reductase: BO996_13620.
* Very-long-chain acyl-CoA <=> Very-long-chain alpha-carboxyacyl-CoA. ATP + Very-long-chain acyl-CoA + HCO3- <=> ADP + Orthophosphate + Very-long-chain alpha-carboxyacyl-CoA (R13256, EC 6.4.1.-). Catalysed by acetyl-CoA/propionyl-CoA/long-chain acyl-CoA carboxylase, biotin carboxylase, biotin carboxyl carrier protein: BO996_26790.
* UDP-glucose <=> D-Glucose 1-phosphate. UTP + D-Glucose 1-phosphate <=> Diphosphate + UDP-glucose (R00289, EC 2.7.7.9). Catalysed by UTP--glucose-1-phosphate uridylyltransferase: BO996_10325.
* D-Fructose <=> D-Fructose 6-phosphate. ATP + D-Fructose <=> ADP + D-Fructose 6-phosphate (R00760, EC 2.7.1.4). Catalysed by fructokinase: BO996_26045.
* UDP-glucose <=> alpha,alpha'-Trehalose 6-phosphate. UDP-glucose + alpha-D-Glucose 6-phosphate <=> UDP + alpha,alpha'-Trehalose 6-phosphate (R02737, EC 2.4.1.15). Catalysed by trehalose 6-phosphate synthase: BO996_27565.
* alpha,alpha'-Trehalose 6-phosphate <=> alpha,alpha-Trehalose. alpha,alpha'-Trehalose 6-phosphate + H2O <=> alpha,alpha-Trehalose + Orthophosphate (R02778, EC 3.1.3.12). Catalysed by trehalose 6-phosphate phosphatase: BO996_27560.
* Prephytoene diphosphate <=> all-trans-Phytoene + Diphosphate (R07270, EC 2.5.1.32). Catalysed by 15-cis-phytoene synthase: BO996_12120.
* Enzyme N6-(dihydrolipoyl)lysine + NAD+ <=> Enzyme N6-(lipoyl)lysine + NADH + H+ (R07618, EC 1.8.1.4). Catalysed by dihydrolipoyl dehydrogenase: BO996_15795, BO996_18175, BO996_18385.

Other genes on the map
* BO996_24365: phosphate acyltransferase [K03621; EC 2.3.1.274]
* BO996_21585: ornithine monooxygenase [K10531; EC 1.14.13.195, 1.14.13.196]

This pathway is Biosynthesis of secondary metabolites - Delftia sp. HK171.
KEGG pathway dhk01110

Modules complete in this genome
* Valine/isoleucine biosynthesis, pyruvate => valine / 2-oxobutanoate => isoleucine (M00019)
* Cysteine biosynthesis, serine => cysteine (M00021)
* Shikimate pathway, phosphoenolpyruvate + erythrose-4P => chorismate (M00022)
* Tryptophan biosynthesis, chorismate => tryptophan (M00023)
* Phenylalanine biosynthesis, chorismate => phenylpyruvate => phenylalanine (M00024)
* Riboflavin biosynthesis, plants and bacteria, GTP => riboflavin/FMN/FAD (M00125)
* Histidine biosynthesis, PRPP => histidine (M00026)
* Glyoxylate cycle (M00012)
* Pantothenate biosynthesis, valine/L-aspartate => pantothenate (M00119)
* Threonine biosynthesis, aspartate => homoserine => threonine (M00018)
* Leucine biosynthesis, 2-oxoisovalerate => 2-oxoisocaproate (M00432)
* dTDP-L-Rha biosynthesis, Glc-1P => dTDP-L-Rha (M00793)

Related pathways
* Glycolysis / Gluconeogenesis; Citrate cycle (TCA cycle); Pentose phosphate pathway; Ascorbate and aldarate metabolism; Ubiquinone and other terpenoid-quinone biosynthesis; Arginine biosynthesis; Purine metabolism; Alanine, aspartate and glutamate metabolism; Glycine, serine and threonine metabolism; Monobactam biosynthesis; Cysteine and methionine metabolism; Valine, leucine and isoleucine degradation; Valine, leucine and isoleucine biosynthesis; Lysine biosynthesis; Penicillin and cephalosporin biosynthesis; Carbapenem biosynthesis; Histidine metabolism; Tryptophan metabolism; Phenylalanine, tyrosine and tryptophan biosynthesis; Novobiocin biosynthesis; Phenazine biosynthesis; Cyanoamino acid metabolism; Starch and sucrose metabolism; Streptomycin biosynthesis; Polyketide sugar unit biosynthesis; Acarbose and validamycin biosynthesis; Glycerophospholipid metabolism; alpha-Linolenic acid metabolism; Glyoxylate and dicarboxylate metabolism; Butanoate metabolism; Riboflavin metabolism; Pantothenate and CoA biosynthesis; Porphyrin metabolism; Terpenoid backbone biosynthesis; Carotenoid biosynthesis; Biosynthesis of various alkaloids; Biosynthesis of various plant secondary metabolites; Biosynthesis of vancomycin group antibiotics
